Cardiolipin Biosynthesis CL(i-13:0/18:2(9Z,11Z)/18:2(9Z,11Z)/i-18:0) (SMP0054950, PW055858)

Organism: Homo sapiens
Category: Disease

Reactions:
1. NADH + Dihydroxyacetone phosphate + Hydrogen Ion => NAD + Glycerol 3-phosphate; catalyst: Glycerol-3-phosphate dehydrogenase [NAD(+)], cytoplasmic (GPD1)
2. Isotridecanoyl-CoA + Glycerol 3-phosphate => Coenzyme A + LPA(i-13:0/0:0); catalyst: Glycerol-3-phosphate acyltransferase 1, mitochondrial (GPAM)
3. LPA(i-13:0/0:0) + (9Z,11Z)-Octadecadienoyl-CoA => PA(i-13:0/18:2(9Z,11Z)) + Coenzyme A; catalyst: 1-acyl-sn-glycerol-3-phosphate acyltransferase epsilon (AGPAT5)
4. PA(i-13:0/18:2(9Z,11Z)) + Cytidine triphosphate => CDP-DG(i-13:0/18:2(9Z,11Z)) + Pyrophosphate; catalyst: Phosphatidate cytidylyltransferase 2 (CDS2); EC 2.7.7.41
5. CDP-DG(i-13:0/18:2(9Z,11Z)) + Glycerol 3-phosphate => Cytidine monophosphate + PGP(i-13:0/18:2(9Z,11Z)); catalyst: CDP-diacylglycerol--glycerol-3-phosphate 3-phosphatidyltransferase, mitochondrial (PGS1); EC 2.7.8.5
6. Water + PGP(i-13:0/18:2(9Z,11Z)) => PG(i-13:0/18:2(9Z,11Z)) + Phosphate; catalyst: Phosphatidylglycerophosphatase and protein-tyrosine phosphatase 1 (PTPMT1)
7. PG(i-13:0/18:2(9Z,11Z)) + CDP-DG(18:2(9Z,11Z)/i-18:0) => Cytidine monophosphate + CL(i-13:0/18:2(9Z,11Z)/18:2(9Z,11Z)/i-18:0); catalyst: Cardiolipin synthase (CRLS1)

Linked pathways:
Glycolysis via Dihydroxyacetone phosphate

Proteins:
Phosphatidate cytidylyltransferase 2 (CDS2, O95674); Cardiolipin synthase (CRLS1, Q9UJA2); CDP-diacylglycerol--glycerol-3-phosphate 3-phosphatidyltransferase, mitochondrial (PGS1, Q32NB8); Glycerol-3-phosphate acyltransferase 1, mitochondrial (GPAM, Q9HCL2); Glycerol-3-phosphate dehydrogenase [NAD(+)], cytoplasmic (GPD1, P21695); Phosphatidylglycerophosphatase and protein-tyrosine phosphatase 1 (PTPMT1, Q8WUK0); 1-acyl-sn-glycerol-3-phosphate acyltransferase epsilon (AGPAT5, Q9NUQ2)

Metabolites:
(9Z,11Z)-Octadecadienoyl-CoA; CDP-DG(18:2(9Z,11Z)/i-18:0); CDP-DG(i-13:0/18:2(9Z,11Z)); CL(i-13:0/18:2(9Z,11Z)/18:2(9Z,11Z)/i-18:0); Coenzyme A; Cytidine monophosphate; Cytidine triphosphate; Dihydroxyacetone phosphate; Glycerol 3-phosphate; Hydrogen Ion; Isotridecanoyl-CoA; LPA(i-13:0/0:0); NAD; NADH; PA(i-13:0/18:2(9Z,11Z)); PG(i-13:0/18:2(9Z,11Z)); PGP(i-13:0/18:2(9Z,11Z)); Phosphate; Pyrophosphate; Water

Description:
Cardiolipin (CL) is an important component of the inner mitochondrial membrane where it constitutes about 20% of the total lipid composition. It is essential for the optimal function of numerous enzymes that are involved in mitochondrial energy metabolism. (Wikipedia) Cardiolipin biosynthesis occurs mainly in the mitochondria, but there also exists an alternative synthesis route for CDP-diacylglycerol that takes place in the endoplasmic reticulum. This second route may supplement this pathway. All membrane-localized enzymes are coloured dark green in the image. First, dihydroxyacetone phosphate (or glycerone phosphate) from glycolysis is used by the cytosolic enzyme glycerol-3-phosphate dehydrogenase [NAD(+)] to synthesize sn-glycerol 3-phosphate. Second, the mitochondrial outer membrane enzyme glycerol-3-phosphate acyltransferase esterifies an acyl-group to the sn-1 position of sn-glycerol 3-phosphate to form 1-acyl-sn-glycerol 3-phosphate (lysophosphatidic acid or LPA). Third, the enzyme 1-acyl-sn-glycerol-3-phosphate acyltransferase converts LPA into phosphatidic acid (PA or 1,2-diacyl-sn-glycerol 3-phosphate) by esterifying an acyl-group to the sn-2 position of the glycerol backbone. PA is then transferred to the inner mitochondrial membrane to continue cardiolipin synthesis. Fourth, magnesium-dependent phosphatidate cytidylyltransferase catalyzes the conversion of PA into CDP-diacylglycerol. Fifth, CDP-diacylglycerol--glycerol-3-phosphate 3-phosphatidyltransferase synthesizes phosphatidylglycerophosphate (PGP). Sixth, phosphatidylglycerophosphatase and protein-tyrosine phosphatase dephosphorylates PGP to form phosphatidylglycerol (PG). Last, cardiolipin synthase catalyzes the synthesis of cardiolipin by transferring a phosphatidyl group from a second CDP-diacylglycerol to PG. It requires a divalent metal cation cofactor. Newly synthesized cardiolipins undergo remodeling, a process carried out by the enzyme tafazzin. A mutated tafazzin gene disrupts this post-synthetic remodeling and causes Barth syndrome (BTHS), an X-linked human disease (PMID: 16973164). BTHS patients seem to lack acyl specificity and consequently, many potential cardiolipin species can exist (PMID: 16226238).

References:
PMID 16678169, PMID 21173190, PMID 22409430, PMID 18238778, PMID 16460752, PMID 24549054, PMID 7772607, PMID 14702039, PMID 17974005